AGORA2 Salmonella enterica subsp enterica serovar Enteritidis str 77 2659: ROS detoxification
Organism: Salmonella enterica subsp enterica serovar Enteritidis str 77 2659
3 reactions and 7 genes.

reaction | equation | compartment | EC | gene rule | PMID
Superoxide Dismutase | 2 H+ + 2 superoxide -> Hydrogen peroxide + O2 | cytosol | 1.15.1.1 | SEEE2659_RS32755 or SEEE2659_RS40570 or (SEEE2659_RS31785 or SEEE2659_RS40530) | -
hydrogen peroxide reductase (thioredoxin) | Hydrogen peroxide + Reduced thioredoxin -> 2 H2O + Oxidized thioredoxin | cytosol | 1.11.1.7 | SEEE2659_RS37360 | -
Hydrogen-Peroxide:Hydrogen-Peroxide Oxidoreductase Ec:1.11.1.6 | 2 Hydrogen peroxide -> 2 H2O + O2 | cytosol | 1.11.1.6 | SEEE2659_RS41105 or SEEE2659_RS32485 | -

Genes: SEEE2659_RS32755, SEEE2659_RS40570, SEEE2659_RS31785, SEEE2659_RS40530, SEEE2659_RS37360, SEEE2659_RS41105, SEEE2659_RS32485